simpleRev_recon3 (sysbiolux/ISB705MetabolicNetworkModeling): Glycerophospholipid metabolism (part 1 of 3)
Organism: Homo sapiens
165 reactions and 120 genes.

1. Acetylcholinesterase, EC 3.1.1.7
   H2O + Acetylcholine => H+ + Acetate + Choline  (extracellular space)
   Genes: ACHE or ACHE
   Evidence: PMID 11283752, 1517212

2. Choline O-Acetyltransferase, EC 2.3.1.6
   Acetyl Coenzyme A + Choline <=> Acetylcholine + CoA  (nucleus)
   Genes: CHAT or CHAT or CHAT or CHAT
   Evidence: PMID 10861222

3. Diacylglycerol Phosphate Kinase (Homo Sapiens), EC 2.7.1.107
   ATP + Diglyceride => H+ + ADP + Phosphatidate  (nucleus)
   Genes: DGKZ or DGKI

4. Glycerol Kinase, EC 2.7.1.30
   ATP + Glycerol => H+ + ADP + Glycerol 3-Phosphate  (mitochondrion)
   Genes: GK or GK2 or GK or GK3
   Evidence: PMID 7987308

5. Mitochondrial Glycerol-3-Phosphate-Dehydrogenase
   NAD+ + Glycerol 3-Phosphate => H+ + NADH + Dihydroxyacetone Phosphate  (mitochondrion)
   Evidence: PMID 8549872
   Note: present in muscle. Glyceraldegyde-3-phosphate dehydrogenase in mitochondrial detected in skeletal muscle.

6. CDP-Diacylglycerol-Glycerol-3-Phosphate 3-Phosphatidyltransferase, EC 2.7.8.5
   Cytidine-5'-Diphosphate-Diacylglycerol + Glycerol 3-Phosphate => H+ + Cytidine 5'-Monophosphate + Phosphatidyl Glycerol Phosphate  (mitochondrion)
   Genes: PGS1
   Evidence: PMID 10799718, 12531542, 566612

7. Transport of Phosphatidyl Glycerol Phosphate, Mitochondrial, EC 3.2.1.18
   H2O + Phosphatidyl Glycerol Phosphate => Orthophosphate + Phosphatidylglycerol  (mitochondrion)
   Evidence: PMID 22041191
   Note: taken from adipocyte model

8. CDP-Diacylglycerol:Phosphatidylglycerol 3-Phosphatidyltransferase, EC 2.7.8.-
   Cytidine-5'-Diphosphate-Diacylglycerol + Phosphatidylglycerol => H+ + Cytidine 5'-Monophosphate + Cardiolipin  (mitochondrion)
   Genes: CRLS1
   Evidence: PMID 10799718, 12531542, 1550861, 566612, 7833797

9. Platelet-Activating Factor Acetylhydrolase, EC 3.1.1.47
   H2O + 1-Alkyl 2-Acteylglycerol 3-Phosphocholine => H+ + Acetate + 1-Alkyl 2-Lysoglycerol 3-Phosphocholine  (extracellular space)
   Genes: PLA2G7
   Evidence: PMID 8675689

10. Choline Phosphatase, EC 3.1.4.4
   H2O + Phosphatidylcholine => H+ + Choline + Phosphatidate  (Golgi apparatus)
   Genes: PLD1
   Evidence: PMID 11481335, 8530346

11. Phosphatidylethanolamine N-Methyltransferase, EC 2.1.1.17
   3 S-Adenosyl-L-Methionine + Phosphatidylethanolamine => 3 S-Adenosyl-L-Homocysteine + 3 H+ + Phosphatidylcholine  (endoplasmic reticulum)
   Genes: PEMT or PEMT or PEMT
   Evidence: PMID 9989271
   Note: for human Catalyzes three sequential methylation of phosphatidylethanolamine (PE) by AdoMet, thus producing phosphatidylcholine (PC). [Swiss-Prot] NJ

12. Choline Phosphatase, EC 3.1.4.4
   H2O + Phosphatidylcholine => H+ + Choline + Phosphatidate  (endoplasmic reticulum)
   Genes: PLD1
   Evidence: PMID 11481335, 8530346

13. Phosphatidylserine Decarboxylase, EC 4.1.1.65
   H+ + Phosphatidylserine => CO2 + Phosphatidylethanolamine  (mitochondrion)
   Genes: PISD
   Evidence: PMID 15052331, 9370338
   Note: modified from TV version for hs NJ

14. Phosphatidylethanolamine N-Methyltransferase, EC 2.1.1.17
   3 S-Adenosyl-L-Methionine + Phosphatidylethanolamine => 3 H+ + 3 S-Adenosyl-L-Homocysteine + Phosphatidylcholine  (mitochondrion)
   Genes: PEMT or PEMT or PEMT
   Evidence: PMID 9989271
   Note: for human Catalyzes three sequential methylation of phosphatidylethanolamine (PE) by AdoMet, thus producing phosphatidylcholine (PC). [Swiss-prot] NJ

15. Choline Phosphatase, EC 3.1.4.4
   H2O + Phosphatidylcholine => H+ + Phosphatidate + Choline  (mitochondrion)
   Genes: PLD1
   Evidence: PMID 11481335, 8530346

16. Phosphatidate Cytidylyltransferase, EC 2.7.7.41
   H+ + Phosphatidate + Cytidine-5'-Triphosphate => Diphosphate + Cytidine-5'-Diphosphate-Diacylglycerol  (mitochondrion)
   Genes: CDS1 or CDS2
   Note: inner mitochondrial membrane NJ

17. Diacylglycerol Cholinephosphotransferase, EC 2.7.8.2
   Cytidine-5'-Diphosphate-Ethanolamine + 1,2-Diacyl-Sn-Glycerol (Didodecanoyl, N-C12:0) => H+ + Cytidine 5'-Monophosphate + Phosphatidylethanolamine  (extracellular space)
   Evidence: PMID 10191259, 12221122

18. Lipase, Extracellular, Formation of 1-Linoleoylglycerol, EC 3.1.1.3
   H2O + Diglyceride => H+ + R Total + 1-Linoleoylglycerol  (extracellular space)
   Genes: LPL or CEL
   Evidence: PMID 11717312
   Note: Generic diacyl-glycerol is included as the precise fatty acid composition of dag_hs is unknown.

19. Lipase, Extracellular, Formation of 1-Oleoylglycerol, EC 3.1.1.3
   H2O + Diglyceride => H+ + R Total + 1-Oleoylglycerol  (extracellular space)
   Genes: LPL or CEL
   Evidence: PMID 11717312
   Note: Generic diacyl-glycerol is included as the precise fatty acid composition of dag_hs is unknown.

20. Lipase, Extracellular, Formation of 1-Palmitoylglycerol, EC 3.1.1.3
   H2O + Diglyceride => H+ + R Total + 1-Palmitoylglycerol  (extracellular space)
   Genes: LPL or CEL
   Evidence: PMID 11717312
   Note: Generic diacyl-glycerol is included as the precise fatty acid composition of dag_hs is unknown.

21. Lipase, Extracellular, Formation of 1-Stearoylglycerol, EC 3.1.1.3
   H2O + Diglyceride => H+ + R Total + 1-Stearoylglycerol  (extracellular space)
   Genes: LPL or CEL
   Evidence: PMID 11717312
   Note: Generic diacyl-glycerol is included as the precise fatty acid composition of dag_hs is unknown.

22. Lipase, Extracellular, Formation of 1-Linoleoylglycerol, EC 3.1.1.3
   H2O + Diglyceride => H+ + R Total + 1-Arachidonoyl Glycerol  (extracellular space)
   Genes: LPL or CEL
   Evidence: PMID 11717312
   Note: Generic diacyl-glycerol is included as the precise fatty acid composition of dag_hs is unknown.

23. Formation of O-Arachidonoyl Ethanolamine, EC 3.1.2.2
   H2O + 1-Arachidonoyl-Sn-Glycero-3-Phosphoethanolamine => H+ + Phosphatidate + O-Arachidonoyl Ethanolamine  (extracellular space)
   Genes: PLD1 or PLD2
   Evidence: PMID 19126434
   Note: Endocannabinoids (endogenous ligands of cannabinoid receptors) exert diverse physiological and pathophysiological functions in animal tissues. N-Arachidonoylethanolamine (anandamide) and 2-arachidonoylglycerol (2-AG) are two representative endocannabinoids. Both the compounds are arachidonic acid-containing lipid molecules generated from membrane glycerophospholipids, but their biosynthetic pathways are totally different. Anandamide is principally formed together with other N-acylethanolamines (NAEs) in a two-step pathway, which is composed of Ca(2+)-dependent N-acyltransferase and N-acylphosp

24. Formation of C12:0-Ethanolamide
   H2O + 1-Didecanoylglycerophosphoethanolamine (C12:0 Pe) => Phosphatidate + C12:0-Ethanolamide, Didecanoyl Ethanolamide  (extracellular space)
   Genes: PLD1 or PLD2
   Evidence: PMID 19126434
   Note: Endocannabinoids (endogenous ligands of cannabinoid receptors) exert diverse physiological and pathophysiological functions in animal tissues. N-Arachidonoylethanolamine (anandamide) and 2-arachidonoylglycerol (2-AG) are two representative endocannabinoids. Both the compounds are arachidonic acid-containing lipid molecules generated from membrane glycerophospholipids, but their biosynthetic pathways are totally different. Anandamide is principally formed together with other N-acylethanolamines (NAEs) in a two-step pathway, which is composed of Ca(2+)-dependent N-acyltransferase and N-acylphosp

25. Formation of Dihomo-Gamma-Linolenoyl Ethanolamide
   H2O + 1-Dihomo-Linolenoylglycerophosphoethanolamine (20:3, Delta 8, 11, 14) => Phosphatidate + Dihomo-Gamma-Linolenoyl Ethanolamide  (extracellular space)
   Genes: PLD1 or PLD2
   Evidence: PMID 19126434
   Note: Endocannabinoids (endogenous ligands of cannabinoid receptors) exert diverse physiological and pathophysiological functions in animal tissues. N-Arachidonoylethanolamine (anandamide) and 2-arachidonoylglycerol (2-AG) are two representative endocannabinoids. Both the compounds are arachidonic acid-containing lipid molecules generated from membrane glycerophospholipids, but their biosynthetic pathways are totally different. Anandamide is principally formed together with other N-acylethanolamines (NAEs) in a two-step pathway, which is composed of Ca(2+)-dependent N-acyltransferase and N-acylphosp

26. Formation of Docosahexaenoyl Ethanolamide
   H2O + 1-Docosahexenoylglyceroethanolamine (Delta 4, 7, 10, 13, 16, 19), Lpe (22:6) => Phosphatidate + Docosahexaenoyl Ethanolamide  (extracellular space)
   Genes: PLD1 or PLD2
   Evidence: PMID 19126434
   Note: Endocannabinoids (endogenous ligands of cannabinoid receptors) exert diverse physiological and pathophysiological functions in animal tissues. N-Arachidonoylethanolamine (anandamide) and 2-arachidonoylglycerol (2-AG) are two representative endocannabinoids. Both the compounds are arachidonic acid-containing lipid molecules generated from membrane glycerophospholipids, but their biosynthetic pathways are totally different. Anandamide is principally formed together with other N-acylethanolamines (NAEs) in a two-step pathway, which is composed of Ca(2+)-dependent N-acyltransferase and N-acylphosp

27. Formation of Docosatetraenoyl Ethanolamide (22:4, Delta 7, 10, 13, 16)
   H2O + 1-Docosatetraenoyglycerophosphoethanolamine (22:4, Delta 7, 10, 13, 16) => Phosphatidate + Docosatetraenoyl Ethanolamide (22:4, Delta 7, 10, 13, 16)  (extracellular space)
   Genes: PLD1 or PLD2
   Evidence: PMID 19126434
   Note: Endocannabinoids (endogenous ligands of cannabinoid receptors) exert diverse physiological and pathophysiological functions in animal tissues. N-Arachidonoylethanolamine (anandamide) and 2-arachidonoylglycerol (2-AG) are two representative endocannabinoids. Both the compounds are arachidonic acid-containing lipid molecules generated from membrane glycerophospholipids, but their biosynthetic pathways are totally different. Anandamide is principally formed together with other N-acylethanolamines (NAEs) in a two-step pathway, which is composed of Ca(2+)-dependent N-acyltransferase and N-acylphosp

28. Formation of Heptadecanoyl Thanolamide (C17:0)
   H2O + 1-Pentadecanoylglycerophosphoethanolamine (C15:0 Pe) => Phosphatidate + Heptadecanoyl Thanolamide (C17:0)  (extracellular space)
   Genes: PLD1 or PLD2
   Evidence: PMID 19126434
   Note: Endocannabinoids (endogenous ligands of cannabinoid receptors) exert diverse physiological and pathophysiological functions in animal tissues. N-Arachidonoylethanolamine (anandamide) and 2-arachidonoylglycerol (2-AG) are two representative endocannabinoids. Both the compounds are arachidonic acid-containing lipid molecules generated from membrane glycerophospholipids, but their biosynthetic pathways are totally different. Anandamide is principally formed together with other N-acylethanolamines (NAEs) in a two-step pathway, which is composed of Ca(2+)-dependent N-acyltransferase and N-acylphosp

29. Formation of C16:1-Ethanolamide
   H2O + 1-Hexadecenoylglycerophosphoethanolamine (C16:1 Pe, Delta 9) => Phosphatidate + Hexadecenoyl Ethanolamide, C16:1-Ethanolamide (Delta 9)  (extracellular space)
   Genes: PLD1 or PLD2
   Evidence: PMID 19126434
   Note: Endocannabinoids (endogenous ligands of cannabinoid receptors) exert diverse physiological and pathophysiological functions in animal tissues. N-Arachidonoylethanolamine (anandamide) and 2-arachidonoylglycerol (2-AG) are two representative endocannabinoids. Both the compounds are arachidonic acid-containing lipid molecules generated from membrane glycerophospholipids, but their biosynthetic pathways are totally different. Anandamide is principally formed together with other N-acylethanolamines (NAEs) in a two-step pathway, which is composed of Ca(2+)-dependent N-acyltransferase and N-acylphosp

30. Formation of Oleoyl Ethanolamide
   H2O + 1-Oleoylglycerophosphoethanolamine (Delta 9) => Phosphatidate + Oleoyl Ethanolamide  (extracellular space)
   Genes: PLD1 or PLD2
   Evidence: PMID 19126434
   Note: Endocannabinoids (endogenous ligands of cannabinoid receptors) exert diverse physiological and pathophysiological functions in animal tissues. N-Arachidonoylethanolamine (anandamide) and 2-arachidonoylglycerol (2-AG) are two representative endocannabinoids. Both the compounds are arachidonic acid-containing lipid molecules generated from membrane glycerophospholipids, but their biosynthetic pathways are totally different. Anandamide is principally formed together with other N-acylethanolamines (NAEs) in a two-step pathway, which is composed of Ca(2+)-dependent N-acyltransferase and N-acylphosp

31. Formation of Linoleoyl Ethanolamide
   H2O + 1-Linoleoylglycerophosphoethanolamine (Delta 9,12) => Phosphatidate + Linoleoyl Ethanolamide  (extracellular space)
   Genes: PLD1 or PLD2
   Evidence: PMID 19126434
   Note: Endocannabinoids (endogenous ligands of cannabinoid receptors) exert diverse physiological and pathophysiological functions in animal tissues. N-Arachidonoylethanolamine (anandamide) and 2-arachidonoylglycerol (2-AG) are two representative endocannabinoids. Both the compounds are arachidonic acid-containing lipid molecules generated from membrane glycerophospholipids, but their biosynthetic pathways are totally different. Anandamide is principally formed together with other N-acylethanolamines (NAEs) in a two-step pathway, which is composed of Ca(2+)-dependent N-acyltransferase and N-acylphosp

32. Formation of Pentadecanoyl Thanolamide (C15:0)
   H2O + 1-Pentadecanoylglycerophosphoethanolamine (C15:0 Pe) => Phosphatidate + Pentadecanoyl Thanolamide (C15:0)  (extracellular space)
   Genes: PLD1 or PLD2
   Evidence: PMID 19126434
   Note: Endocannabinoids (endogenous ligands of cannabinoid receptors) exert diverse physiological and pathophysiological functions in animal tissues. N-Arachidonoylethanolamine (anandamide) and 2-arachidonoylglycerol (2-AG) are two representative endocannabinoids. Both the compounds are arachidonic acid-containing lipid molecules generated from membrane glycerophospholipids, but their biosynthetic pathways are totally different. Anandamide is principally formed together with other N-acylethanolamines (NAEs) in a two-step pathway, which is composed of Ca(2+)-dependent N-acyltransferase and N-acylphosp

33. Formation of Palmitoylethanolamide
   H2O + 1-Palmitoylglycerophosphoethanolamine => Phosphatidate + Palmitoylethanolamide  (extracellular space)
   Genes: PLD1 or PLD2
   Evidence: PMID 19126434
   Note: Endocannabinoids (endogenous ligands of cannabinoid receptors) exert diverse physiological and pathophysiological functions in animal tissues. N-Arachidonoylethanolamine (anandamide) and 2-arachidonoylglycerol (2-AG) are two representative endocannabinoids. Both the compounds are arachidonic acid-containing lipid molecules generated from membrane glycerophospholipids, but their biosynthetic pathways are totally different. Anandamide is principally formed together with other N-acylethanolamines (NAEs) in a two-step pathway, which is composed of Ca(2+)-dependent N-acyltransferase and N-acylphosp

34. Formation of Stearoyl Ethanolamide
   H2O + 1-Stearoylglycerophosphoethanolamine => Phosphatidate + Stearoyl Ethanolamide  (extracellular space)
   Genes: PLD1 or PLD2
   Evidence: PMID 19126434
   Note: Endocannabinoids (endogenous ligands of cannabinoid receptors) exert diverse physiological and pathophysiological functions in animal tissues. N-Arachidonoylethanolamine (anandamide) and 2-arachidonoylglycerol (2-AG) are two representative endocannabinoids. Both the compounds are arachidonic acid-containing lipid molecules generated from membrane glycerophospholipids, but their biosynthetic pathways are totally different. Anandamide is principally formed together with other N-acylethanolamines (NAEs) in a two-step pathway, which is composed of Ca(2+)-dependent N-acyltransferase and N-acylphosp

35. Formation of C14:0-Ethanolamide
   H2O + 1-Didecanoylglycerophosphoethanolamine (C12:0 Pe) => Phosphatidate + C14:0-Ethanolamide, Tetradecanoyl Ethanolamide  (extracellular space)
   Genes: PLD1 or PLD2
   Evidence: PMID 19126434
   Note: Endocannabinoids (endogenous ligands of cannabinoid receptors) exert diverse physiological and pathophysiological functions in animal tissues. N-Arachidonoylethanolamine (anandamide) and 2-arachidonoylglycerol (2-AG) are two representative endocannabinoids. Both the compounds are arachidonic acid-containing lipid molecules generated from membrane glycerophospholipids, but their biosynthetic pathways are totally different. Anandamide is principally formed together with other N-acylethanolamines (NAEs) in a two-step pathway, which is composed of Ca(2+)-dependent N-acyltransferase and N-acylphosp

36. Formation of C13:0-Ethanolamide
   H2O + 1-Tridecanoylglycerophosphoethanolamine (C13:0 Pe) => Phosphatidate + Tridecanoyl Thanolamide (C13:0)  (extracellular space)
   Genes: PLD1 or PLD2
   Evidence: PMID 19126434
   Note: Endocannabinoids (endogenous ligands of cannabinoid receptors) exert diverse physiological and pathophysiological functions in animal tissues. N-Arachidonoylethanolamine (anandamide) and 2-arachidonoylglycerol (2-AG) are two representative endocannabinoids. Both the compounds are arachidonic acid-containing lipid molecules generated from membrane glycerophospholipids, but their biosynthetic pathways are totally different. Anandamide is principally formed together with other N-acylethanolamines (NAEs) in a two-step pathway, which is composed of Ca(2+)-dependent N-acyltransferase and N-acylphosp

37. 1-Acylglycerol-3-Phosphate O-Acyltransferase 1 (C18:2)
   Lysophosphatidic Acid + Linoleic Coenzyme A => CoA + Phosphatidate  (cytosol)
   Evidence: PMID 21749716
   Note: taken from RBC model

38. Phosphatidate Cytidylyltransferase, EC 2.7.7.41
   H+ + Phosphatidate + Cytidine-5'-Triphosphate => Diphosphate + Cytidine-5'-Diphosphate-Diacylglycerol  (cytosol)
   Genes: CDS1 or CDS2
   Note: ER membrane - but on cytosolic surface NJ

39. Phosphatidylinositol Synthase (Homo Sapiens), EC 2.7.8.11
   Cytidine-5'-Diphosphate-Diacylglycerol + Myo-Inositol <=> H+ + Cytidine 5'-Monophosphate + 1-Phosphatidyl-1D-Myo-Inositol  (cytosol)
   Genes: CDIPT or CDIPT
   Evidence: PMID 2425833
   Note: NJ - reversibility of enzyme found in lit by NCD

40. Phosphatidylinositol 4-Kinase, EC 2.7.1.67
   ATP + 1-Phosphatidyl-1D-Myo-Inositol => H+ + ADP + 1-Phosphatidyl-1D-Myo-Inositol 4-Phosphate  (cytosol)
   Genes: PI4KB or PI4K2A or PI4KA
   Evidence: PMID 12324459, 164238, 8662589

41. Phosphatidylinositol 4-Phosphate 5-Kinase, EC 2.7.1.68
   ATP + 1-Phosphatidyl-1D-Myo-Inositol 4-Phosphate => H+ + ADP + Phosphatidylinositol 4,5-Bisphosphate  (cytosol)
   Genes: PIKFYVE or PIP4K2B or PIKFYVE or PIP4K2C or PIP5K1A or PIP5K1C or PIP5K1B or PIP4K2B or PIP4K2A or PIKFYVE
   Evidence: PMID 164238, 7852364, 8841185, 8955136
   Note: Notice that contrary to some standards in texts, KEGG, etc, the Rtotal group accounts for the whole fatty acyl CoA (so the CHO only accounts for the core backbone), manner in which Rtotal was produced accounts for O and H balances. Formation of the Rtotal group (rxn flux)accounted for mass balance for CoA NJ changed EC from 2.7.1.149 (pail5p) to 2.7.1.68 (pail4p) - NCD

42. Formation of 1-Palmitoylglycerophosphoinositol by Phospholipase A2, EC 3.1.1.4
   H2O + 1-Phosphatidyl-1D-Myo-Inositol => H+ + R Total 2 Position + 1-Palmitoylglycerophosphoinositol  (cytosol)
   Genes: PLA2G6 or PLA2G2A or PLA2G6 or PLA2G3 or PLA2G4A or PLA2G12A or PLA2G5 or PLA2G2F or PLA2G4B or PLA2G4E
   Evidence: PMID 1464738
   Note: Phosphatidylinositol hydrolysis by phospholipase A2 and C activities in human peripheral blood neutrophils.

43. Formation of 1-Arachidonoylglycerophosphoinositol by Phospholipase A2, EC 3.1.1.4
   H2O + 1-Phosphatidyl-1D-Myo-Inositol => H+ + R Total 2 Position + 1-Arachidonoylglycerophosphoinositol  (cytosol)
   Genes: PLA2G6 or PLA2G2A or PLA2G6 or PLA2G3 or PLA2G4A or PLA2G12A or PLA2G5 or PLA2G2F or PLA2G4B or PLA2G4E
   Evidence: PMID 1464738
   Note: Phosphatidylinositol hydrolysis by phospholipase A2 and C activities in human peripheral blood neutrophils.

44. Formation of Myelin Sheath
   1-Phosphatidyl-1D-Myo-Inositol + Phosphatidylcholine + Phosphatidylethanolamine + Cholesterol + Phosphatidylserine + Sulfatide Galactocerebroside + Sphingomyelin => Myelin Sheath  (cytosol)

45. Cardiolipin Synthase (Homo Sapiens), EC 2.3.1.21
   Cytidine-5'-Diphosphate-Diacylglycerol + Phosphatidylglycerol => H+ + Cytidine 5'-Monophosphate + Cardiolipin  (cytosol)
   Genes: CRLS1
   Evidence: PMID 10799718

46. Phosphatidyl-CMP: Glycerophosphate Phosphatidyltransferase, EC 2.7.8.11
   Cytidine-5'-Diphosphate-Diacylglycerol + Glycerol 3-Phosphate => H+ + Cytidine 5'-Monophosphate + Phosphatidyl Glycerol Phosphate  (cytosol)
   Genes: PGS1
   Evidence: PMID 10799718

47. Phosphatidylglycerol Phosphate Phosphatase (Homo Sapiens), EC 3.1.3.27
   H2O + Phosphatidyl Glycerol Phosphate => Orthophosphate + Phosphatidylglycerol  (cytosol)
   Genes: PTPMT1
   Evidence: PMID 10799718

48. Lipoprotein Lipase, EC 3.1.1.34
   H2O + Tags-Chylomicron-Pool => 1,2-Diacylglycerol-Chylomicron-Pool + Fatty-Acid-Chylomicron-Pool  (extracellular space)
   Genes: LPL

49. Triacylglycerol Lipase, EC 3.1.1.3
   H2O + 1,2-Diacylglycerol-Chylomicron-Pool => Fatty-Acid-Chylomicron-Pool + Monoacylglycerol-Chylomicron-Pool  (extracellular space)
   Genes: PNPLA4 or LIPE or PNPLA3 or LIPG or AADAC or DAGLA or DAGLB or PNLIPRP2 or LIPC or CEL or PNLIP or PNPLA2 or LIPF or PNLIPRP1 or PNLIPRP3

50. ATP:Glycerone Phosphotransferase, EC 2.7.1.29
   ATP + Glycerone => H+ + ADP + Dihydroxyacetone Phosphate  (extracellular space)
   Genes: TKFC

51. Choline Phosphotransferase, EC 2.7.8.11
   Cytidine-5'-Diphosphatecholine + Diglyceride => H+ + Cytidine 5'-Monophosphate + Phosphatidylcholine  (cytosol)
   Genes: CEPT1 or CHPT1

52. Choline Phosphatase, EC 3.1.4.4
   H2O + Phosphatidylcholine => H+ + Phosphatidate + Choline  (cytosol)
   Genes: PLD2 or PLD1
   Evidence: PMID 9395408, 9582313

53. Choline O-Acetyltransferase, EC 2.3.1.6
   Acetyl Coenzyme A + Choline <=> CoA + Acetylcholine  (cytosol)
   Genes: CHAT or CHAT or CHAT or CHAT
   Evidence: PMID 10861222
   Note: rev by uniprot NJ

54. Acetylcholinesterase, EC 3.1.1.7, 3.1.1.8
   H2O + Acetylcholine => H+ + Acetate + Choline  (cytosol)
   Genes: ACHE or BCHE

55. Choline Kinase, EC 2.7.1.32
   ATP + Choline => H+ + ADP + Choline Phosphate  (cytosol)
   Genes: CHKB or CHKA or CHKB or CHKA

56. Choline Phosphate Phosphatase, EC 3.1.3.75
   H2O + Choline Phosphate => Orthophosphate + Choline  (cytosol)
   Genes: PHOSPHO1
   Evidence: PMID 15175005
   Note: no high energy phosphate compounds found associated w/ rxn NJ

57. Phosphatidylserine Synthase Homo Sapiens, EC 2.7.8.8
   L-Serine + Phosphatidylcholine <=> Choline + Phosphatidylserine  (cytosol)
   Genes: PTDSS1
   Note: phosphatidylcholine as substrate NJ

58. Phosphatidylserine Synthase Homo Sapiens, EC 2.7.8.8
   L-Serine + Phosphatidylethanolamine <=> Ethanolamine + Phosphatidylserine  (cytosol)
   Genes: PTDSS2
   Note: phosphatidylethanolamine version as substrate NJ

59. Ethanolamine Kinase, EC 2.7.1.82
   ATP + Ethanolamine => H+ + ADP + Ethanolamine Phosphate  (cytosol)
   Genes: CHKA or ETNK1 or CHKA or ETNK2 or CHKB

60. Ethanolamine Phosphate Phosphatase, EC 3.1.3.75
   H2O + Ethanolamine Phosphate => Orthophosphate + Ethanolamine  (cytosol)
   Genes: PHOSPHO1
   Evidence: PMID 15175005
   Note: no high energy phosphate compounds found associated w/ rxn NJ

61. Ethanolamine Ammonia-Lyase (Acetaldehyde-Forming), EC 4.3.1.7
   Ethanolamine => Ammonium + Acetaldehyde  (cytosol)

62. Phosphoethanolamine Cytidyltransferase, EC 2.7.7.14
   H+ + Cytidine-5'-Triphosphate + Ethanolamine Phosphate => Diphosphate + Cytidine-5'-Diphosphate-Ethanolamine  (cytosol)
   Genes: PCYT2

63. Ethanolamine Phosphotransferase, EC 2.7.8.1
   Cytidine-5'-Diphosphate-Ethanolamine + Diglyceride => H+ + Cytidine 5'-Monophosphate + Phosphatidylethanolamine  (cytosol)
   Genes: CEPT1

64. Formation of 1-Oleoylglycerophosphoethanolamine (Delta 9) by Phospholipase A2, EC 3.1.1.4
   H2O + Phosphatidylethanolamine => H+ + R Total 2 Position + 1-Oleoylglycerophosphoethanolamine (Delta 9)  (cytosol)
   Genes: PLA2G6 or PLA2G2A or PLA2G6 or PLA2G3 or PLA2G4A or PLA2G12A or PLA2G5 or PLA2G2F or PLA2G4B or PLA2G4E
   Evidence: PMID 8171289
   Note: Hydrolysis of phosphatidylethanolamine by human pancreatic phospholipase A2.

65. Formation of 1-Palmitoylglycerophosphoethanolamine by Phospholipase A2, EC 3.1.1.4
   H2O + Phosphatidylethanolamine => H+ + R Total 2 Position + 1-Palmitoylglycerophosphoethanolamine  (cytosol)
   Genes: PLA2G6 or PLA2G2A or PLA2G6 or PLA2G3 or PLA2G4A or PLA2G12A or PLA2G5 or PLA2G2F or PLA2G4B or PLA2G4E
   Evidence: PMID 19570538, 18220755
   Note: Lysophopshatidyl-choline (LPC) is derived from polar surface phosphatidylcholine (PC) of lipoproteins or from cell membrane-derived PC as a result of phospholipase A2 (PLA2) [8,9]. There is also a phospholipase A1 (PLA1), which is able to cleave the sn-1 ester bond [10]. Appreciable amounts of LPC are either formed in plasma by endothelial lipase [10] or by lecithin-cholesterol acyltransferase (LCAT) secreted from the liver to catalyse the transfer of fatty acids, preferentially linoleate which is in sn-2 position of phosphatidylcholine, to free cholesterol in plasma for the formation of chole

66. Formation of 2-Linoleoylglycerophosphoethanolamine by Phospholipase A2, EC 3.1.1.4
   H2O + Phosphatidylethanolamine => H+ + R Total 2 Position + 2-Linoleoylglycerophosphoethanolamine  (cytosol)
   Genes: PLA2G6 or PLA2G2A or PLA2G6 or PLA2G3 or PLA2G4A or PLA2G12A or PLA2G5 or PLA2G2F or PLA2G4B or PLA2G4E
   Evidence: PMID 8171289
   Note: Hydrolysis of phosphatidylethanolamine by human pancreatic phospholipase A2.